Pathway: Homologous recombination - Granulicella sp. 5B5
KEGG pathway grb03440
Organism: Granulicella sp. 5B5 (Prokaryotes > Bacteria > Acidobacteriota > Granulicella)
Genes are placed on KEGG's reference pathway by orthology. The organism may not use every step.
Only part of this genome's gene assignments is listed here.
Class: Genetic Information Processing > Replication and repair

Homologous recombination (HR) is essential for the accurate repair of DNA double-strand breaks (DSBs), potentially lethal lesions. HR takes place in the late S-G2 phase of the cell cycle and involves the generation of a single-stranded region of DNA, followed by strand invasion, formation of a Holliday junction, DNA synthesis using the intact strand as a template, branch migration and resolution. It is investigated that RecA/Rad51 family proteins play a central role. The breast cancer susceptibility protein Brca2 and the RecQ helicase BLM (Bloom syndrome mutated) are tumor suppressors that maintain genome integrity, at least in part, through HR.

## Genes
- pnp (GOB94_00475): polyribonucleotide nucleotidyltransferase [K00962; EC 2.7.7.8]
- ruvC (GOB94_14980): crossover junction endodeoxyribonuclease RuvC [K01159; EC 3.1.21.10]
- dnaB (GOB94_07170): replicative DNA helicase [K02314; EC 5.6.2.3]
- dnaE (GOB94_01155): DNA polymerase III subunit alpha [K02337; EC 2.7.7.7]
- GOB94_08955: DNA polymerase III subunit beta [K02338; EC 2.7.7.7]
- holA (GOB94_03205): DNA polymerase III subunit delta [K02340; EC 2.7.7.7]
- ssb (GOB94_04790): single-strand DNA-binding protein [K03111]
- ruvA (GOB94_08870): Holliday junction branch migration protein RuvA [K03550]
- ruvB (GOB94_09900): Holliday junction branch migration DNA helicase RuvB [K03551; EC 5.6.2.4]
- recA (GOB94_14580): recombination protein RecA [K03553]
- recG (GOB94_12710): ATP-dependent DNA helicase RecG [K03655; EC 5.6.2.4]
- GOB94_08385: AAA family ATPase [K03657; EC 5.6.2.4]
- priA (GOB94_03175): primosomal protein N' [K04066; EC 5.6.2.4]
- recR (GOB94_02075): recombination protein RecR [K06187]
